One subsystem of blankName (saracardoso/Metabolic_Models), a genome-scale metabolic model of Homo sapiens: 73 reactions and 75 genes.

reaction | equation | compartment | EC | gene rule | PMID
MAR04030 | ADP + CTP <-> ATP + CDP | mitochondria | 2.7.4.6 | NME1-NME2 or NME3 or NME4 or NME5 or NME7 or NME6 or NME1 or NME2 | 132087
MAR04670 | ADP + dCTP -> ATP + dCDP | cytosol | 2.7.4.6 | NME1-NME2 or NME3 or NME4 or NME5 or NME7 or NME6 or NME1 or NME2 | 11768308, 2546816, 2832402 Closed in the default model.
MAR04512 | ADP + dCDP <-> ATP + dCMP | cytosol | 2.7.4.14 | CMPK1 | 10462544, 11912132
MAR04510 | dCMP + H2O -> deoxycytidine + Pi | cytosol | 3.1.3.5 | ACP3 or NT5C2 or NT5C1A or NT5C3A or NT5C or NT5E or NT5C3B or RBAK or NT5C1B or NT5M or NT5C1B-RDH14 | 11690631, 17405878, 6284244, 7999131 Closed in the default model.
MAR04513 | ATP + deoxycytidine -> ADP + dCMP + H+ | cytosol | 2.7.1.74 | DCK | 12036920, 1657002, 213049, 8399394, 9342341, 9593124
MAR04514 | deoxycytidine + H2O -> deoxyuridine + NH3 | cytosol | 3.5.4.14 | AICDA or CDA | - Closed in the default model.
MAR06623 | deoxyuridine + dGTP -> dGDP + dUMP + H+ | cytosol | 2.7.1.21 | TK1 | 11812127
MAR04642 | dUMP + H2O -> deoxyuridine + Pi | cytosol | 3.1.3.- | NT5C or NT5M | - Closed in the default model.
MAR04644 | 5,10-methylene-THF + dUMP <-> dihydrofolate + dTMP | cytosol | 2.1.1.45 | TYMS | 15375535, 15992031, 34155, 3567221, 8621617
MAR04056 | dTMP + H2O -> Pi + thymidine | cytosol | 3.1.3.5, 3.1.3.35 | ACP3 or NT5C2 or NT5C1A or NT5C3A or NT5C or NT5E or NT5C3B or RBAK or NT5C1B or NT5M or NT5C1B-RDH14 | 14235544, 15262124, 15990964
MAR04485 | 2-deoxy-D-ribose-1-phosphate + thymine <-> Pi + thymidine | cytosol | 2.4.2.1, 2.4.2.4 | TYMP or PNP | 15262124, 15990964
MAR04637 | ADP + dTDP <-> ATP + dTMP | cytosol | 2.7.4.12, 2.7.4.9 | DTYMK | 8845311
MAR04675 | ATP + dUDP -> ADP + dUTP | mitochondria | 2.7.4.6 | NME1-NME2 or NME3 or NME4 or NME5 or NME7 or NME6 or NME1 or NME2 | 132087 Closed in the default model.
MAR04643 | dUTP + H2O -> dUMP + H+ + PPi | mitochondria | 3.6.1.23, 3.6.1.19 | ITPA or DUT | 8631816
MAR06621 | dUTP + H2O + oxidized thioredoxin <-> thioredoxin + UTP | mitochondria | 1.17.4.1 | (RRM2B and TXN2 and RRM1 and RRM2) or (RRM2B and TXN and RRM1 and RRM2) | 6997299, 8483833
Ribonucleoside-Diphosphate Reductase | thioredoxin + UTP -> dUTP + H2O + oxidized thioredoxin | mitochondria | 1.17.4.1 | - | 6997299, 8483833 Closed in the default model.
MAR06615 | dADP + dTTP -> dATP + dTDP | mitochondria | 2.7.4.6 | NME1-NME2 or NME3 or NME4 or NME5 or NME7 or NME6 or NME1 or NME2 | 3026468 Closed in the default model.
MAR06612 | dADP + dTDP <-> dATP + dTMP | mitochondria | 2.7.4.9 | DTYMK | 8024690
MAR04484 | dTMP + H2O -> Pi + thymidine | mitochondria | 3.1.3.5, 3.1.3.35 | ACP3 or NT5C2 or NT5C1A or NT5C3A or NT5C or NT5E or NT5C3B or RBAK or NT5C1B or NT5M or NT5C1B-RDH14 | 14235544, 15262124, 15990964 Closed in the default model.
DTMP Kinase in Mitochondria | ATP + dTMP -> ADP + dTDP | mitochondria | - | DTYMK | 17403938
MAR06616 | dADP + dTTP -> dATP + dTDP | nucleus | 2.7.4.6 | NME1-NME2 or NME3 or NME4 or NME5 or NME7 or NME6 or NME1 or NME2 | 3026468 Closed in the default model.
MAR03793 | 2-methyl-3-oxopropanoate + alanine <-> D-3-amino-isobutanoate + pyruvate | mitochondria | 2.6.1.40 | AGXT2 | 5773299
MAR03931 | H+ + NADPH + oxidized thioredoxin -> NADP+ + thioredoxin | cytosol | 1.8.1.9 | TXNRD2 or TXNRD3 or TXNRD1 | 10462449, 11060283, 15110392
MAR04008 | ADP + UDP <-> ATP + UMP | cytosol | 2.7.4.14, 2.7.4.4 | CMPK1 | 10462544, 11912132, 132087, 7581800, 8867780
MAR03970 | H2O + UMP -> Pi + uridine | cytosol | 3.1.3.5 | NT5C2 or NT5C1A or NT5C3A or NT5C or NT5E or NT5C3B or NT5C1B or NT5M or NT5C1B-RDH14 | - Closed in the default model.
MAR03969 | ITP + uridine -> H+ + IDP + UMP | cytosol | 2.7.1.48 | UCK1 or UCK2 | -
MAR04579 | Pi + uridine <-> ribose-1-phosphate + uracil | cytosol | 2.4.2.3 | UPP2 or UPP1 | 8339277
MAR04343 | PRPP + uracil -> PPi + UMP | cytosol | 2.4.2.9 | UPRT | - Closed in the default model.
MAR05299 | ATP + uridine -> ADP + H+ + UMP | cytosol | 2.7.1.48 | UCK1 or UCK2 or UCKL1 | 11306702, 9923963
MAR05352 | dUTP + uridine -> dUDP + H+ + UMP | cytosol | 2.7.1.48 | UCK1 or UCK2 or UCKL1 | 11306702, 11494055, 64250, 9923963
MAR04673 | ADP + dUTP <-> ATP + dUDP | cytosol | 2.7.4.6 | NME1-NME2 or NME3 or NME4 or NME5 or NME7 or NME6 or NME1 or NME2 | 132087
MAR04034 | 2 ATP + glutamine + H2O + HCO3- -> 2 ADP + carbamoyl-phosphate + glutamate + 2 H+ + Pi | cytosol | 6.3.5.5 | CAD | 2472341, 29209, 8089153
MAR04036 | H+ + orotidine-5-phosphate -> CO2 + UMP | cytosol | 4.1.1.23 | UMPS | 856170, 8631878, 9042911 Closed in the default model.
MAR04059 | H2O + UDP -> H+ + Pi + UMP | endoplasmic reticulum | 3.6.1.5, 3.6.1.6 | ENTPD2 or ENTPD1 or ENTPD3 or CANT1 or ENTPD5 or ENTPD8 or ENTPD4 or ENTPD6 | 10858452
MAR04060 | H2O + UDP -> H+ + Pi + UMP | extracellular | 3.6.1.5, 3.6.1.6 | ENTPD2 or ENTPD1 or ENTPD3 or CANT1 or ENTPD5 or ENTPD8 or ENTPD4 or ENTPD6 | 10858452 Closed in the default model.
MAR04127 | H2O + UDP-glucose -> glucose-1-phosphate + 2 H+ + UMP | cytosol | 3.6.1.8, 3.6.1.9, 3.6.1.45 | ENPP3 or NUDT14 or ENPP1 | 11579996, 11946484, 12429023, 12846830, 1315502, 2822037, 2848456, 3001038, 4403504, 7532398, 7860751, 8001561 Closed in the default model.
MAR04177 | CMP + H2O -> cytidine + Pi | cytosol | 3.1.3.5 | ACP3 or NT5C2 or NT5C1A or NT5C3A or NT5C or NT5E or NT5C3B or RBAK or NT5C1B or NT5M or NT5C1B-RDH14 | 7479738
MAR04182 | cytidine + GTP -> CMP + GDP + H+ | cytosol | 2.7.1.- | FAM20B or FN3KRP or NOL9 or FN3K or FGGY | - Closed in the default model.
MAR04580 | cytidine + H2O -> NH3 + uridine | cytosol | 3.5.4.5 | AICDA or CDA or APOBEC4 | 17066440, 17560270, 17640070, 17672864, 18306229 Closed in the default model.
MAR04676 | cytidine + dUTP -> CMP + dUDP + H+ | cytosol | 2.7.1.48 | UCK1 or UCK2 or UCKL1 | 11306702, 9923963
MAR04179 | CMP + H2O -> cytidine + Pi | extracellular | 3.1.3.5 | ACP3 or NT5C2 or NT5C1A or NT5C3A or NT5C or NT5E or NT5C3B or RBAK or NT5C1B or NT5M or NT5C1B-RDH14 | 7479738 Closed in the default model.
MAR04192 | CTP + H2O -> CDP + H+ + Pi | extracellular | 3.6.1.5 | ENTPD1 or ENTPD3 or ENTPD8 | 15652174, 16752921, 17095758
MAR04183 | CDP + H2O -> CMP + H+ + Pi | extracellular | 3.6.1.5 | ENTPD1 or ENTPD3 or ENTPD8 | 15652174, 16752921, 17095758 Closed in the default model.
MAR04210 | H+ + PEP + UDP -> pyruvate + UTP | cytosol | 2.7.1.40 | PKM or PKLR | 1009117, 7154942 Closed in the default model.
MAR06627 | dTDP + H+ + PEP <-> dTTP + pyruvate | cytosol | 2.7.1.40 | PKM or PKLR | 8967971, 10585400
MAR06614 | dADP + dTTP -> dATP + dTDP | cytosol | 2.7.4.6 | NME1-NME2 or NME3 or NME4 or NME5 or NME7 or NME6 or NME1 or NME2 | 3026468 Closed in the default model.
MAR04635 | ADP + dTTP -> ATP + dTDP | cytosol | 2.7.4.6 | NME1-NME2 or NME3 or NME4 or NME5 or NME7 or NME6 or NME1 or NME2 | 132087 Closed in the default model.
MAR04006 | ADP + UTP -> ATP + UDP | cytosol | 2.7.4.6 | NME1-NME2 or NME3 or NME4 or NME5 or NME7 or NME6 or NME1 or NME2 | 132087 Closed in the default model.
MAR04032 | ATP + NH3 + UTP -> ADP + CTP + H+ + Pi | cytosol | 6.3.4.2 | CTPS2 or CTPS1 | 10064135, 7695960, 8365402, 932036 Closed in the default model.
MAR04028 | ADP + CTP -> ATP + CDP | cytosol | 2.7.4.6 | NME1-NME2 or NME3 or NME4 or NME5 or NME7 or NME6 or NME1 or NME2 | 132087 Closed in the default model.
MAR04194 | ATP + glutamine + H2O + UTP -> ADP + CTP + glutamate + 2 H+ + Pi | cytosol | 6.3.4.2 | CTPS2 or CTPS1 | 16820675, 932036 Closed in the default model.
MAR04211 | H2O + UTP -> H+ + PPi + UMP | extracellular | 3.6.1.19 | ITPA | 15652174, 16752921, 17095758
MAR04345 | 5,6-Dihydrouracil + NADP+ -> H+ + NADPH + uracil | cytosol | 1.3.1.2 | DPYD | 15450176, 8429016 Closed in the default model.
MAR04346 | 5,6-Dihydrouracil + H2O -> 3-ureidopropionate + H+ | cytosol | 3.5.2.2 | DPYSL2 or DPYSL3 or DPYS | 2827580 Closed in the default model.
MAR04470 | H+ + NADH + thymine -> dihydrothymine + NAD+ | cytosol | 1.3.1.2 | DPYD | 1260500, 8615641 Closed in the default model.
MAR04736 | dihydrothymine + H2O -> 3-ureidoisobutyrate + H+ | cytosol | 3.5.2.2 | DPYS | 17065093 Closed in the default model.
MAR04819 | 3-ureidoisobutyrate + H+ + H2O -> CO2 + D-3-amino-isobutanoate + NH3 | cytosol | 3.5.1.6 | UPB1 | 10542323, 3678231 Closed in the default model.
Beta-Ureidopropionase (D-3-Amino-Isobutanoate Forming) | 3-ureidoisobutyrate + 2 H+ + H2O -> CO2 + D-3-amino-isobutanoate + NH4+ | cytosol | 3.5.1.6 | UPB1 | 11508704, 5773299 Closed in the default model.
MAR04471 | H+ + NADH + thymine -> dihydrothymine + NAD+ | mitochondria | 1.3.1.2 | DPYD | 1260500, 8615641 Closed in the default model.
MAR04472 | H+ + NADPH + thymine -> dihydrothymine + NADP+ | cytosol | 1.3.1.2 | DPYD | 15450176 Closed in the default model.
MAR04577 | orotidine-5-phosphate + PPi <-> orotate + PRPP | cytosol | 2.4.2.10 | UMPS | 6338005
MAR04575 | (S)-dihydroorotate [cytosol] + ubiquinone [mitochondria] <-> orotate [cytosol] + ubiquinol [mitochondria] | several | 1.3.5.2, 1.3.1.14 | DHODH | 184741, 199900, 216313, 2540819, 3733756, 6186531, 7196415, 8925840, 9179295
MAR04608 | (S)-dihydroorotate + H2O -> H+ + N-carbamoyl-L-aspartate | cytosol | 3.5.2.3 | CAD | 2903106, 4831620 Closed in the default model.
MAR04050 | H+ + N-carbamoyl-L-aspartate + Pi -> aspartate + carbamoyl-phosphate | cytosol | 2.1.3.2 | CAD | 13319326, 29209 Closed in the default model.
MAR04672 | dCTP + H2O -> dUTP + NH3 | cytosol | 3.5.4.13 | - | - Closed in the default model.
DUTP Diphosphatase | dUTP + H2O -> dUMP + H+ + PPi | cytosol | - | - | - Closed in the default model.
MAR06622 | thioredoxin + UTP -> dUTP + H2O + oxidized thioredoxin | nucleus | 1.17.4.1 | (RRM2B and TXN2 and RRM1 and RRM2) or (RRM2B and TXN and RRM1 and RRM2) | 6997299, 8483833
MAR06624 | deoxyuridine + dGTP -> dGDP + dUMP + H+ | mitochondria | 2.7.1.21 | TK2 | 11812127 Closed in the default model.
MAR08072 | 2-deoxy-D-ribose-1-phosphate + H2O -> deoxyribose + Pi | cytosol | - | - | - Closed in the default model.
MAR08637 | cytosine + H2O -> NH3 + uracil | cytosol | - | - | -
2-Deoxyguanosine 5-Triphosphate Pyrophosphohydrolase | H2O + dGTP <-> H+ + PPi + dGMP | extracellular | 3.6.1.19 | ITPA | 15652174, 16752921, 17095758
DTTP Nucleotidohydrolase | H2O + dTTP -> H+ + Pi + dTDP | extracellular | 3.6.1.39 | ENTPD1 or ENTPD3 or ENTPD8 | 1320895, 6097526, 6297538 Closed in the default model.
DTDP Diphosphohydrolase | H2O + dTDP -> H+ + Pi + dTMP | extracellular | 3.6.1.5 | ENTPD1 or ENTPD3 or ENTPD8 | 15652174, 16752921, 17095758 Closed in the default model.

Genes: NME1-NME2, NME3, NME4, NME5, NME7, NME6, NME1, NME2, AGXT2, TXNRD2, TXNRD3, TXNRD1, UCK1, UCK2, NT5C2, NT5C1A, NT5C3A, NT5C, NT5E, NT5C3B, NT5C1B, NT5M, NT5C1B-RDH14, CMPK1, CTPS2, CTPS1, CAD, UMPS, ACP3, RBAK, ENTPD2, ENTPD1, ENTPD3, CANT1, ENTPD5, ENTPD8, ENTPD4, ENTPD6, ENPP3, NUDT14, ENPP1, FAM20B, FN3KRP, NOL9, FN3K, FGGY, PKM, PKLR, ITPA, UPRT, DPYD, DPYSL2, DPYSL3, DPYS, TYMP, PNP, DCK, AICDA, CDA, UPP2, UPP1, APOBEC4, DHODH, DTYMK, DUT, TYMS, UCKL1, UPB1, RRM2B, TXN2, RRM1, RRM2, TXN, TK1, TK2

Subsystem: Pyrimidine metabolism